3C02 (sirno/niche_expansion_data): Pyruvate metabolism
Organism: an organism or community that the file does not name
14 reactions and 25 genes.
The model file names no subsystems; reactions are grouped by the subsystem or pathway that their identifiers have in BiGG, VMH, KEGG or MetaCyc, so a group may be only a fragment of its pathway.

1. Acetate kinase, EC 2.7.2.15
   Acetate + ATP <=> Acetyl phosphate + ADP  (cytosol)
   Genes: SEED_fig_666_1483_peg_1774 or SEED_fig_666_1483_peg_2363 or SEED_fig_666_1483_peg_3738

2. Phosphotransacetylase, EC 2.3.1.8
   Acetyl-CoA + Phosphate <=> Acetyl phosphate + CoA  (cytosol)
   Genes: SEED_fig_666_1483_peg_2259 or SEED_fig_666_1483_peg_3737

3. Acetyl-CoA synthetase, EC 6.2.1.1
   Acetate + ATP + CoA => Acetyl-CoA + AMP + Diphosphate  (cytosol)
   Genes: SEED_fig_666_1483_peg_4460 or SEED_fig_666_1483_peg_706

4. Acetaldehyde dehydrogenase (acetylating), EC 1.2.1.10
   Acetaldehyde + CoA + NAD+ <=> Acetyl-CoA + H+ + NADH  (cytosol)
   Genes: SEED_fig_666_1483_peg_19 or SEED_fig_666_1483_peg_3704

5. Acetaldehyde dehydrogenase
   Acetyl-CoA + 2 H+ + 2 NADH => CoA + Ethanol + 2 NAD+  (cytosol)
   Genes: SEED_fig_666_1483_peg_3704

6. Alcohol dehydrogenase (ethanol), EC 1.1.1.71
   Ethanol + NAD+ <=> Acetaldehyde + H+ + NADH  (cytosol)
   Genes: SEED_fig_666_1483_peg_3704 or SEED_fig_666_1483_peg_4243 or SEED_fig_666_1483_peg_4552 or SEED_fig_666_1483_peg_4584 or SEED_fig_666_1483_peg_876

7. Alcohol dehydrogenase  reverse rxn  acetaldehyde   ethanol, EC 1.1.1.71
   Acetaldehyde + H+ + NADH => Ethanol + NAD+  (cytosol)
   Genes: SEED_fig_666_1483_peg_4584 or SEED_fig_666_1483_peg_876

8. Aldose reductase (acetol)
   Acetol + H+ + NADPH => (S)-Propane-1,2-diol + NADP+  (cytosol)

9. D-Lactaldehyde NAD+ oxidoreductase (glutathione-formylating)
   Reduced glutathione + D-Lactaldehyde + NAD+ <=> H+ + (R)-S-Lactoylglutathione + NADH  (cytosol)
   Genes: SEED_fig_666_1483_peg_4243

10. D-lactate dehydrogenase, EC 1.1.1.28
   D-Lactate + NAD+ <=> H+ + NADH + Pyruvate  (cytosol)
   Genes: SEED_fig_666_1483_peg_994

11. Pyruvate formate lyase, EC 2.3.1.54
   CoA + Pyruvate => Acetyl-CoA + Formate  (cytosol)
   Genes: SEED_fig_666_1483_peg_2159 or SEED_fig_666_1483_peg_3789 or SEED_fig_666_1483_peg_3791 or (SEED_fig_666_1483_peg_2159 and SEED_fig_666_1483_peg_3789) or (SEED_fig_666_1483_peg_3789 and SEED_fig_666_1483_peg_3791) or (SEED_fig_666_1483_peg_2159 and SEED_fig_666_1483_peg_3789 and SEED_fig_666_1483_peg_3791)

12. Pyruvate flavodoxin oxidoreductase, EC 1.2.7.-, 1.2.7.1
   CoA + H+ + Pyruvate + Flavodoxin (oxidized) - obsolete => Acetyl-CoA + CO2 + Flavodoxin (reduced) - obsolete  (cytosol)
   Genes: SEED_fig_666_1483_peg_1289 or SEED_fig_666_1483_peg_2760 or SEED_fig_666_1483_peg_3075 or SEED_fig_666_1483_peg_3589

13. Pyruvate synthase
   CoA + 2 Flavodoxin semi oxidized + Pyruvate => Acetyl-CoA + CO2 + 2 Flavodoxin reduced + H+  (cytosol)
   Genes: SEED_fig_666_1483_peg_2760 or SEED_fig_666_1483_peg_3589

14. Oxaloacetate decarboxylase, EC 4.1.1.3
   H+ + Oxaloacetate => CO2 + Pyruvate  (cytosol)
   Genes: SEED_fig_666_1483_peg_4036 or SEED_fig_666_1483_peg_4520 or (SEED_fig_666_1483_peg_3038 and SEED_fig_666_1483_peg_3039)